bin7.mdl (vicru93/Community-scale-metabolic-modelling-in-AD): Pyrimidine metabolism
Organism: an organism or community that the file does not name
50 reactions and 58 genes.
The model file names no subsystems; reactions are grouped by the subsystem or pathway that their identifiers have in BiGG, VMH, KEGG or MetaCyc, so a group may be only a fragment of its pathway.

1. 2'-Deoxycytidine 5'-monophosphate phosphohydrolase (rxn01218_c0), EC 3.1.3.-, 3.1.3.5
   H2O + dCMP → Phosphate + Deoxycytidine  (cytosol)
   Genes: (bin7.fa_assembly.RAST.CDS.666_mRNA and bin7.fa_assembly.RAST.CDS.666) or (bin7.fa_assembly.RAST.CDS.1689_mRNA and bin7.fa_assembly.RAST.CDS.1689)
   Rhea 29366, 29364; KEGG R01664; MetaNetX MNXR102033

2. Deoxycytidine aminohydrolase (rxn01800_c0), EC 3.5.4.5, 3.5.4.14
   H2O + H+ + Deoxycytidine → NH3 + Deoxyuridine  (cytosol)
   Genes: bin7.fa_assembly.RAST.CDS.1209_mRNA and bin7.fa_assembly.RAST.CDS.1209
   Rhea 13434, 13436; KEGG R02485; MetaNetX MNXR97207

3. deoxyuridine:orthophosphate 2-deoxy-D-ribosyltransferase (rxn01799_c0), EC 2.4.2.1, 2.4.2.23, 2.4.2.4, 2.4.2.3
   Phosphate + Deoxyuridine ⇌ Uracil + deoxyribose-1-phosphate  (cytosol)
   Genes: (bin7.fa_assembly.RAST.CDS.1800 and bin7.fa_assembly.RAST.CDS.1800_mRNA) or (bin7.fa_assembly.RAST.CDS.128_mRNA and bin7.fa_assembly.RAST.CDS.128)
   Rhea 22827; KEGG R02484; MetaNetX MNXR138258, MNXR97818

4. uracil hydro-lyase (adding D-ribose 5-phosphate;pseudouridine-5'-phosphate-forming) (rxn00776_c0), EC 3.2.-.-, 4.2.1.70
   Uracil + ribose-5-phosphate → H2O + Pseudouridine 5'-phosphate  (cytosol)
   Genes: bin7.fa_assembly.RAST.CDS.437_mRNA and bin7.fa_assembly.RAST.CDS.437
   Rhea 18340; KEGG R01055; MetaNetX MNXR106808

5. Uridine:phosphate alpha-D-ribosyltransferase (rxn01366_c0), EC 2.4.2.3, 2.4.2.2
   Phosphate + Uridine ⇌ Uracil + Ribose 1-phosphate  (cytosol)
   Genes: (bin7.fa_assembly.RAST.CDS.128_mRNA and bin7.fa_assembly.RAST.CDS.128) or (bin7.fa_assembly.RAST.CDS.1805 and bin7.fa_assembly.RAST.CDS.1805_mRNA)
   Rhea 24391; KEGG R01876; MetaNetX MNXR103377

6. Cytidine:orthophosphate alpha-D-ribosyltransferase (rxn01648_c0), EC 2.4.2.2
   Phosphate + Cytidine ⇌ Cytosine + Ribose 1-phosphate  (cytosol)
   Genes: bin7.fa_assembly.RAST.CDS.128_mRNA and bin7.fa_assembly.RAST.CDS.128
   KEGG R02296; MetaNetX MNXR103376

7. thymidine:phosphate deoxy-alpha-D-ribosyltransferase (rxn01146_c0), EC 2.4.2.4, 2.4.2.2
   Phosphate + Thymidine ⇌ Thymine + deoxyribose-1-phosphate  (cytosol)
   Genes: bin7.fa_assembly.RAST.CDS.128_mRNA and bin7.fa_assembly.RAST.CDS.128
   Rhea 16040; KEGG R01570; MetaNetX MNXR138868, MNXR104887

8. (S)-Dihydroorotate amidohydrolase (rxn01465_c0), EC 3.5.2.3
   H2O + S-Dihydroorotate ⇌ H+ + N-Carbamoyl-L-aspartate  (cytosol)
   Genes: bin7.fa_assembly.RAST.CDS.540_mRNA and bin7.fa_assembly.RAST.CDS.540
   Rhea 24299; KEGG R01993; MetaNetX MNXR97428

9. 2',3'-Cyclic CMP 3'-nucleotidohydrolase (rxn02762_c0), EC 3.1.4.16
   H2O + 2',3'-Cyclic CMP → H+ + 3'-CMP  (cytosol)
   Genes: bin7.fa_assembly.RAST.CDS.408_mRNA and bin7.fa_assembly.RAST.CDS.408
   Rhea 27885, 27883; KEGG R03929; MetaNetX MNXR94724

10. Cytidine-5'-monophosphate phosphohydrolase (rxn00363_c0), EC 3.1.3.5, 3.1.3.91
   H2O + CMP → Phosphate + Cytidine  (cytosol)
   Genes: bin7.fa_assembly.RAST.CDS.666_mRNA and bin7.fa_assembly.RAST.CDS.666
   Rhea 29368, 29370; KEGG R00511; MetaNetX MNXR102034

11. dCTP:cytidine 5'-phosphotransferase (rxn01705_c0), EC 2.7.1.48
   dCTP + Cytidine ⇌ CMP + H+ + dCDP  (cytosol)
   Genes: (bin7.fa_assembly.RAST.CDS.928 and bin7.fa_assembly.RAST.CDS.928_mRNA) or (bin7.fa_assembly.RAST.CDS.1057_mRNA and bin7.fa_assembly.RAST.CDS.1057)
   KEGG R02371; MetaNetX MNXR97200

12. dCTP:uridine 5'-phosphotransferase (rxn01674_c0), EC 2.7.1.48
   Uridine + dCTP ⇌ H+ + UMP + dCDP  (cytosol)
   Genes: (bin7.fa_assembly.RAST.CDS.928 and bin7.fa_assembly.RAST.CDS.928_mRNA) or (bin7.fa_assembly.RAST.CDS.1057_mRNA and bin7.fa_assembly.RAST.CDS.1057)
   KEGG R02327; MetaNetX MNXR97206

13. dATP:uridine 5'-phosphotransferase (rxn01129_c0), EC 2.7.1.48
   dATP + Uridine ⇌ H+ + UMP + dADP  (cytosol)
   Genes: (bin7.fa_assembly.RAST.CDS.928 and bin7.fa_assembly.RAST.CDS.928_mRNA) or (bin7.fa_assembly.RAST.CDS.1057_mRNA and bin7.fa_assembly.RAST.CDS.1057)
   KEGG R01549; MetaNetX MNXR97177

14. Uridine 5'-monophosphate phosphohydrolase (rxn00708_c0), EC 3.1.3.5
   H2O + UMP → Phosphate + Uridine  (cytosol)
   Genes: bin7.fa_assembly.RAST.CDS.666_mRNA and bin7.fa_assembly.RAST.CDS.666
   Rhea 29362; KEGG R00963; MetaNetX MNXR102032

15. dTTP:uridine 5'-phosphotransferase (rxn01516_c0), EC 2.7.1.48
   Uridine + TTP → H+ + UMP + dTDP  (cytosol)
   Genes: (bin7.fa_assembly.RAST.CDS.928 and bin7.fa_assembly.RAST.CDS.928_mRNA) or (bin7.fa_assembly.RAST.CDS.1057_mRNA and bin7.fa_assembly.RAST.CDS.1057)
   KEGG R02097; MetaNetX MNXR97811, MNXR141920

16. dGTP:uridine 5'-phosphotransferase (rxn01370_c0), EC 2.7.1.48
   dGTP + Uridine ⇌ H+ + UMP + dGDP  (cytosol)
   Genes: (bin7.fa_assembly.RAST.CDS.928 and bin7.fa_assembly.RAST.CDS.928_mRNA) or (bin7.fa_assembly.RAST.CDS.1057_mRNA and bin7.fa_assembly.RAST.CDS.1057)
   KEGG R01880; MetaNetX MNXR97351

17. dUTP:uridine 5'-phosphotransferase (rxn01679_c0), EC 2.7.1.48
   Uridine + dUTP ⇌ H+ + UMP + dUDP  (cytosol)
   Genes: (bin7.fa_assembly.RAST.CDS.928 and bin7.fa_assembly.RAST.CDS.928_mRNA) or (bin7.fa_assembly.RAST.CDS.1057_mRNA and bin7.fa_assembly.RAST.CDS.1057)
   KEGG R02332; MetaNetX MNXR97823

18. ITP:uridine 5'-phosphotransferase (rxn00715_c0), EC 2.7.1.48
   ITP + Uridine ⇌ H+ + IDP + UMP  (cytosol)
   Genes: bin7.fa_assembly.RAST.CDS.928 and bin7.fa_assembly.RAST.CDS.928_mRNA
   KEGG R00970; MetaNetX MNXR105164

19. ITP:cytidine 5'-phosphotransferase (rxn00707_c0), EC 2.7.1.48
   ITP + Cytidine ⇌ CMP + H+ + IDP  (cytosol)
   Genes: bin7.fa_assembly.RAST.CDS.928 and bin7.fa_assembly.RAST.CDS.928_mRNA
   KEGG R00962; MetaNetX MNXR100885

20. ATP:UMP phosphotransferase (rxn00119_c0), EC 2.7.4.14, 2.7.4.22, 2.7.4.4
   ATP + H+ + UMP → ADP + UDP  (cytosol)
   Rhea 24403, 24401; KEGG R00158; MetaNetX MNXR105118

21. dUTP:cytidine 5'-phosphotransferase (rxn01706_c0), EC 2.7.1.48
   dUTP + Cytidine ⇌ CMP + H+ + dUDP  (cytosol)
   Genes: (bin7.fa_assembly.RAST.CDS.928 and bin7.fa_assembly.RAST.CDS.928_mRNA) or (bin7.fa_assembly.RAST.CDS.1057_mRNA and bin7.fa_assembly.RAST.CDS.1057)
   KEGG R02372; MetaNetX MNXR97821

22. ATP:dUMP phosphotransferase (rxn01517_c0), EC 2.7.4.9, 2.7.4.4
   ATP + H+ + dUMP ⇌ ADP + dUDP  (cytosol)
   Genes: bin7.fa_assembly.RAST.CDS.175_mRNA and bin7.fa_assembly.RAST.CDS.175
   Rhea 30658, 30656; KEGG R02098; MetaNetX MNXR105160

23. dGTP:cytidine 5'-phosphotransferase (rxn01510_c0), EC 2.7.1.48
   dGTP + Cytidine ⇌ CMP + H+ + dGDP  (cytosol)
   Genes: (bin7.fa_assembly.RAST.CDS.928 and bin7.fa_assembly.RAST.CDS.928_mRNA) or (bin7.fa_assembly.RAST.CDS.1057_mRNA and bin7.fa_assembly.RAST.CDS.1057)
   KEGG R02091; MetaNetX MNXR97326

24. ATP:dTMP phosphotransferase (rxn01513_c0), EC 2.7.4.9, 2.7.4.12, 2.7.4.13
   ATP + H+ + dTMP ⇌ ADP + dTDP  (cytosol)
   Genes: bin7.fa_assembly.RAST.CDS.175_mRNA and bin7.fa_assembly.RAST.CDS.175
   Rhea 13518, 13520; KEGG R02094; MetaNetX MNXR97804

25. ATP:dTDP phosphotransferase (rxn01512_c0), EC 2.7.4.6
   ATP + dTDP → ADP + TTP  (cytosol)
   Rhea 27685, 27683; KEGG R02093; MetaNetX MNXR101937, MNXR141917

26. dTTP:cytidine 5'-phosphotransferase (rxn01515_c0), EC 2.7.1.48
   TTP + Cytidine → CMP + H+ + dTDP  (cytosol)
   Genes: (bin7.fa_assembly.RAST.CDS.928 and bin7.fa_assembly.RAST.CDS.928_mRNA) or (bin7.fa_assembly.RAST.CDS.1057_mRNA and bin7.fa_assembly.RAST.CDS.1057)
   KEGG R02096; MetaNetX MNXR141919, MNXR97808

27. UTP:uridine 5'-phosphotransferase (rxn00712_c0), EC 2.7.1.48
   UTP + Uridine → UDP + H+ + UMP  (cytosol)
   Genes: (bin7.fa_assembly.RAST.CDS.928 and bin7.fa_assembly.RAST.CDS.928_mRNA) or (bin7.fa_assembly.RAST.CDS.1057_mRNA and bin7.fa_assembly.RAST.CDS.1057)
   KEGG R00967; MetaNetX MNXR105177

28. GTP:uridine 5'-phosphotransferase (rxn00713_c0), EC 2.7.1.48
   GTP + Uridine → GDP + H+ + UMP  (cytosol)
   Genes: bin7.fa_assembly.RAST.CDS.928 and bin7.fa_assembly.RAST.CDS.928_mRNA
   Rhea 27653; KEGG R00968; MetaNetX MNXR105163

29. ATP:uridine 5'-phosphotransferase (rxn00709_c0), EC 2.7.1.48
   ATP + Uridine → ADP + H+ + UMP  (cytosol)
   Genes: bin7.fa_assembly.RAST.CDS.928 and bin7.fa_assembly.RAST.CDS.928_mRNA
   Rhea 16826, 16828; KEGG R00964; MetaNetX MNXR105162

30. dATP:cytidine 5'-phosphotransferase (rxn01128_c0), EC 2.7.1.48
   dATP + Cytidine ⇌ CMP + H+ + dADP  (cytosol)
   Genes: (bin7.fa_assembly.RAST.CDS.928 and bin7.fa_assembly.RAST.CDS.928_mRNA) or (bin7.fa_assembly.RAST.CDS.1057_mRNA and bin7.fa_assembly.RAST.CDS.1057)
   KEGG R01548; MetaNetX MNXR97172

31. GTP:cytidine 5'-phosphotransferase (rxn00369_c0), EC 2.7.1.48, 2.7.1.-
   GTP + Cytidine → GDP + CMP + H+  (cytosol)
   Genes: bin7.fa_assembly.RAST.CDS.928 and bin7.fa_assembly.RAST.CDS.928_mRNA
   Rhea 28165; KEGG R00517; MetaNetX MNXR97042

32. ATP:cytidine 5'-phosphotransferase (rxn00365_c0), EC 2.7.1.48, 2.7.1.213, 2.7.1.-
   ATP + Cytidine → ADP + CMP + H+  (cytosol)
   Genes: bin7.fa_assembly.RAST.CDS.928 and bin7.fa_assembly.RAST.CDS.928_mRNA
   Rhea 24675, 24677; KEGG R00513; MetaNetX MNXR97041

33. UTP:cytidine 5'-phosphotransferase (rxn00368_c0), EC 2.7.1.48
   UTP + Cytidine → UDP + CMP + H+  (cytosol)
   Genes: bin7.fa_assembly.RAST.CDS.928 and bin7.fa_assembly.RAST.CDS.928_mRNA
   KEGG R00516; MetaNetX MNXR105173

34. Cytidine aminohydrolase (rxn01368_c0), EC 3.5.4.5
   H2O + H+ + Cytidine → NH3 + Uridine  (cytosol)
   Genes: bin7.fa_assembly.RAST.CDS.1209_mRNA and bin7.fa_assembly.RAST.CDS.1209
   Rhea 16070, 16072; KEGG R01878; MetaNetX MNXR97039

35. 2',3'-Cyclic UMP 3'-nucleotidohydrolase (rxn02522_c0), EC 3.1.4.16
   H2O + 2',3'-Cyclic UMP → H+ + 3'-UMP  (cytosol)
   Genes: bin7.fa_assembly.RAST.CDS.408_mRNA and bin7.fa_assembly.RAST.CDS.408
   Rhea 27881, 27879; KEGG R03538; MetaNetX MNXR94723

36. P1,P4-bis(5'-uridyl)-tetraphosphate uridylohydrolase (rxn00714_c0), EC 3.6.1.17
   H2O + UppppU → UTP + H+ + UMP  (cytosol)
   Genes: bin7.fa_assembly.RAST.CDS.1823_mRNA and bin7.fa_assembly.RAST.CDS.1823
   KEGG R00969; MetaNetX MNXR106766, MNXR141855

37. UTP:L-glutamine amido-ligase (ADP-forming) (rxn00412_c0), EC 6.3.4.2
   H2O + ATP + L-Glutamine + UTP → ADP + Phosphate + L-Glutamate + CTP + 2 H+  (cytosol)
   Genes: bin7.fa_assembly.RAST.CDS.1472 and bin7.fa_assembly.RAST.CDS.1472_mRNA
   Rhea 26427, 26429; KEGG R00573; MetaNetX MNXR96945

38. 2'-Deoxyuridine 5'-triphosphate:oxydized-thioredoxin 2'-oxidoreductase (rxn05235_c0), EC 1.17.4.2
   CTP + trdrd → H2O + dCTP + trdox  (cytosol)
   Genes: bin7.fa_assembly.RAST.CDS.1807 and bin7.fa_assembly.RAST.CDS.877 and bin7.fa_assembly.RAST.CDS.877_mRNA and bin7.fa_assembly.RAST.CDS.1807_mRNA
   KEGG R02022; MetaNetX MNXR104076

39. NADPH:oxidized-thioredoxin oxidoreductase (rxn05289_c0), EC 1.6.4.5, 1.8.1.9
   NADPH + H+ + trdox ⇌ NADP + trdrd  (cytosol)
   Genes: bin7.fa_assembly.RAST.CDS.537 and bin7.fa_assembly.RAST.CDS.538_mRNA and bin7.fa_assembly.RAST.CDS.537_mRNA and bin7.fa_assembly.RAST.CDS.538
   Rhea 20348; KEGG R02016; MetaNetX MNXR104766

40. 2'-Deoxyuridine 5'-triphosphate:oxydized-thioredoxin 2'-oxidoreductase (rxn05236_c0), EC 1.17.4.2
   UTP + trdrd → H2O + dUTP + trdox  (cytosol)
   Genes: bin7.fa_assembly.RAST.CDS.1807 and bin7.fa_assembly.RAST.CDS.877 and bin7.fa_assembly.RAST.CDS.877_mRNA and bin7.fa_assembly.RAST.CDS.1807_mRNA
   KEGG R02023; MetaNetX MNXR104079

41. UTP:ammonia ligase(ADP-forming) (rxn00410_c0), EC 6.3.4.2
   ATP + NH3 + UTP → ADP + Phosphate + CTP + 2 H+  (cytosol)
   Genes: bin7.fa_assembly.RAST.CDS.1472 and bin7.fa_assembly.RAST.CDS.1472_mRNA
   Rhea 16598, 16600; KEGG R00571; MetaNetX MNXR96944

42. hydrogen-carbonate:L-glutamine amido-ligase (ADP-forming, carbamate-phosphorylating) (rxn00414_c0), EC 6.3.5.5
   H2O + 2 ATP + L-Glutamine + H2CO3 → 2 ADP + Phosphate + L-Glutamate + 2 H+ + Carbamoylphosphate  (cytosol)
   Genes: bin7.fa_assembly.RAST.CDS.331_mRNA and bin7.fa_assembly.RAST.CDS.542_mRNA and bin7.fa_assembly.RAST.CDS.541_mRNA and bin7.fa_assembly.RAST.CDS.541 and bin7.fa_assembly.RAST.CDS.330_mRNA and bin7.fa_assembly.RAST.CDS.330 and bin7.fa_assembly.RAST.CDS.542 and bin7.fa_assembly.RAST.CDS.331
   Rhea 18636, 18634; KEGG R00575; MetaNetX MNXR96485

43. Carbamoyl-phosphate:L-aspartate carbamoyltransferase (rxn01018_c0), EC 2.1.3.2
   L-Aspartate + Carbamoylphosphate → Phosphate + H+ + N-Carbamoyl-L-aspartate  (cytosol)
   Genes: (bin7.fa_assembly.RAST.CDS.753 and bin7.fa_assembly.RAST.CDS.753_mRNA) or (bin7.fa_assembly.RAST.CDS.754 and bin7.fa_assembly.RAST.CDS.754_mRNA)
   Rhea 20016; KEGG R01397; MetaNetX MNXR96080

44. (S)-dihydroorotate:NAD+ oxidoreductase (rxn01361_c0), EC 1.3.1.14, 1.3.3.2
   NAD + S-Dihydroorotate ⇌ NADH + H+ + Orotate  (cytosol)
   Genes: (bin7.fa_assembly.RAST.CDS.749_mRNA and bin7.fa_assembly.RAST.CDS.749) or (bin7.fa_assembly.RAST.CDS.750_mRNA and bin7.fa_assembly.RAST.CDS.750)
   Rhea 13516; KEGG R01869; MetaNetX MNXR97424

45. Orotidine-5'-phosphate:diphosphate phospho-alpha-D-ribosyl-transferase (rxn01362_c0), EC 2.4.2.10
   PRPP + Orotate → PPi + H+ + Orotidylic acid  (cytosol)
   Genes: bin7.fa_assembly.RAST.CDS.752_mRNA and bin7.fa_assembly.RAST.CDS.752
   Rhea 10383; KEGG R01870; MetaNetX MNXR102231

46. orotidine-5'-phosphate carboxy-lyase (UMP-forming) (rxn00710_c0), EC 4.1.1.23
   H+ + Orotidylic acid → CO2 + UMP  (cytosol)
   Genes: bin7.fa_assembly.RAST.CDS.751_mRNA and bin7.fa_assembly.RAST.CDS.751
   Rhea 11597, 11599; KEGG R00965; MetaNetX MNXR102190

47. 2'-Deoxyuridine 5'-monophosphate phosphohydrolase (rxn01521_c0), EC 3.1.3.5
   H2O + dUMP → Phosphate + Deoxyuridine  (cytosol)
   Genes: bin7.fa_assembly.RAST.CDS.666_mRNA and bin7.fa_assembly.RAST.CDS.666
   Rhea 29358; KEGG R02102; MetaNetX MNXR102028

48. RXN-8850 (rxn37797_c0), EC 2.1.1.148
   NADPH + H+ + 5-10-Methylenetetrahydrofolate + dUMP ⇌ NADP + Tetrahydrofolate + dTMP  (cytosol)
   Genes: bin7.fa_assembly.RAST.CDS.1809 and bin7.fa_assembly.RAST.CDS.1809_mRNA
   KEGG R06613

49. Thymidylate 5'-phosphohydrolase (rxn01145_c0), EC 3.1.3.35, 3.1.3.5
   H2O + dTMP → Phosphate + Thymidine  (cytosol)
   Genes: bin7.fa_assembly.RAST.CDS.666_mRNA and bin7.fa_assembly.RAST.CDS.666
   Rhea 11083; KEGG R01569; MetaNetX MNXR102035

50. ATP:UDP phosphotransferase (rxn00117_c0), EC 2.7.4.6
   ATP + UDP → ADP + UTP  (cytosol)
   Rhea 25099, 25101; KEGG R00156; MetaNetX MNXR101935